One subsystem of AGORA2 Staphylococcus aureus subsp aureus H19, a genome-scale metabolic model of Staphylococcus aureus subsp aureus H19, version 2.01: 5 reactions and 7 genes.

reaction | equation | compartment | EC | gene rule | PMID
8-amino-7-oxononanoate synthase | L-alanine + proton + Pimeloyl-CoA ⇌ 8-Amino-7-oxononanoate + Carbon dioxide + Coenzyme A | cytosol | 2.3.1.47 | - | -
adenosylmethionine-8-amino-7-oxononanoate transaminase | 8-Amino-7-oxononanoate + S-Adenosyl-L-methionine ⇌ S-Adenosyl-4-methylthio-2-oxobutanoate + 7,8-Diaminononanoate | cytosol | 2.6.1.62 | 585155.3.971.peg | -
dethiobiotin synthase | ATP + Carbon dioxide + 7,8-Diaminononanoate → ADP + Dethiobiotin + 3 proton + hydrogenphosphate | cytosol | 6.3.3.3 | 585155.3.972.peg | -
Biotin synthase | S-Adenosyl-L-methionine + Dethiobiotin + Sulfur → Biotin + 5-Deoxyadenosine + proton + L-methionine | cytosol | 2.8.1.6 | 585155.3.970.peg | -
biotin-carboxyl-carrier-protein:carbon-dioxide ligase (ADP-forming) | Holocarboxylase (biotin covalent bound to Lys residue of apoC) + ATP + Bicarbonate → ADP + Carboxybiotin-carboxyl-carrier protein + proton + hydrogenphosphate | cytosol | - | SAUG_RS15815 and SAUG_RS15820 and unknown gene and (SAUG_RS15420 or SAUG_RS20340) | -

Genes: 585155.3.971.peg, SAUG_RS15815, SAUG_RS15820, SAUG_RS15420, SAUG_RS20340, 585155.3.970.peg, 585155.3.972.peg

Subsystem: Biotin metabolism